De Novo Triacylglycerol Biosynthesis TG(20:4(5Z,8Z,11Z,14Z)/20:4(5Z,8Z,11Z,14Z)/20:4(5Z,8Z,11Z,14Z)) (SMP0086394, PW087413)

Organism: Caenorhabditis elegans
Category: Metabolic

Description:
A triglyceride (TG, triacylglycerol, TAG, or triacylglyceride) is an ester derived from glycerol and three fatty acids. Triglycerides are the main constituents of body fat in humans and other animals, as well as vegetable fat (Wikipedia). De novo biosynthesis of triglycerides is also known as the phosphatidic acid pathway. All membrane-localized enzymes are coloured dark green in the image. First, dihydroxyacetone phosphate (or glycerone phosphate) from glycolysis is used by the cytoplasmic enzyme glycerol-3-phosphate dehydrogenase [NAD(+)] to synthesize sn-glycerol 3-phosphate. Second, the mitochondrial outer membrane enzyme glycerol-3-phosphate acyltransferase esterifies an acyl-group to the sn-1 position of sn-glycerol 3-phosphate to form 1-acyl-sn-glycerol 3-phosphate (lysophosphatidic acid or LPA). The next three steps are localized to the endoplasmic reticulum membrane. The enzyme 1-acyl-sn-glycerol-3-phosphate acyltransferase converts LPA into phosphatidic acid (1,2-diacyl-sn-glycerol 3-phosphate) by esterifying an acyl-group to the sn-2 position of the glycerol backbone. Next, phosphatidate phosphatase catalyzes the conversion of phosphatidic acid into diacylglycerol. Last, the enzyme diacylglycerol O-acyltransferase synthesizes triacylglycerol from diacylglycerol and a fatty acyl-CoA.

Reactions:
1. NADH + Dihydroxyacetone phosphate + Hydrogen Ion => NAD + Glycerol 3-phosphate; enzyme: Glycerol-3-phosphate dehydrogenase [NAD(+)], cytoplasmic (gpdh-2)
2. Arachidonyl-CoA + Glycerol 3-phosphate => Coenzyme A + LPA(20:4(5Z,8Z,11Z,14Z)/0:0); enzyme: Probable glycerol-3-phosphate acyltransferase, mitochondrial (acl-6)
3. Transport: LPA(20:4(5Z,8Z,11Z,14Z)/0:0) [Mitochondrial Outer Membrane] => LPA(20:4(5Z,8Z,11Z,14Z)/0:0) [Endoplasmic Reticulum Membrane]
4. LPA(20:4(5Z,8Z,11Z,14Z)/0:0) + Arachidonyl-CoA => Coenzyme A + PA(20:4(5Z,8Z,11Z,14Z)/20:4(5Z,8Z,11Z,14Z)); enzyme: Putative 1-acyl-sn-glycerol-3-phosphate acyltransferase acl-1 (acl-1)
5. Water + PA(20:4(5Z,8Z,11Z,14Z)/20:4(5Z,8Z,11Z,14Z)) => Phosphate + DG(20:4(5Z,8Z,11Z,14Z)/20:4(5Z,8Z,11Z,14Z)/0:0); enzyme: LiPIN (Mammalian lipodystrophy associated) homolog (lpin-1)
6. Arachidonyl-CoA + DG(20:4(5Z,8Z,11Z,14Z)/20:4(5Z,8Z,11Z,14Z)/0:0) => Coenzyme A + TG(20:4(5Z,8Z,11Z,14Z)/20:4(5Z,8Z,11Z,14Z)/20:4(5Z,8Z,11Z,14Z)); enzyme: O-acyltransferase (mboa-2)

Linked pathways:
Glycolysis via Dihydroxyacetone phosphate

Proteins:
Probable glycerol-3-phosphate dehydrogenase 2 (gpdh-2, P34517); O-acyltransferase (mboa-2, Q9NCE1); LiPIN (Mammalian lipodystrophy associated) homolog (lpin-1, Q9XXT5); Putative 1-acyl-sn-glycerol-3-phosphate acyltransferase acl-1 (acl-1, Q93841); Probable glycerol-3-phosphate acyltransferase, mitochondrial (acl-6, Q22949)

Metabolites:
Arachidonyl-CoA; Coenzyme A; DG(20:4(5Z,8Z,11Z,14Z)/20:4(5Z,8Z,11Z,14Z)/0:0); Dihydroxyacetone phosphate; Glycerol 3-phosphate; Hydrogen Ion; LPA(20:4(5Z,8Z,11Z,14Z)/0:0); NAD; NADH; PA(20:4(5Z,8Z,11Z,14Z)/20:4(5Z,8Z,11Z,14Z)); Phosphate; TG(20:4(5Z,8Z,11Z,14Z)/20:4(5Z,8Z,11Z,14Z)/20:4(5Z,8Z,11Z,14Z)); Water